Porphyrin and chlorophyll metabolism in Chlamydia psittaci
Subsystem of 83554.74 (emmamglass/Bacterial_Pathogens_GENRE_Database), a genome-scale metabolic model of Chlamydia psittaci. It holds 20 reactions and 18 genes.
The model file names no subsystems; reactions are grouped by the subsystem or pathway that their identifiers have in BiGG, VMH, KEGG or MetaCyc, so a group may be only a fragment of its pathway.
Identifiers like bpl:BURPS1106A_1037 are KEGG genes, often of other species, which seem to stand in for this genome's matching genes.

reaction | equation | compartment | EC | gene rule | PMID
CobT | Nicotinate ribonucleotide + Dimethylbenzimidazole <=> Niacin + alpha-Ribazole 5'-phosphate + H+ | cytosol | 2.4.2.21 | bpl:BURPS1106A_1037 | -
S-Adenosyl-L-Methionine:Cobalt-Precorrin-5B (C1)-Methyltransferase | S-Adenosyl-L-methionine + Cobalt-precorrin 5B <=> S-Adenosyl-homocysteine + Cobalt-precorrin 6 + H+ | cytosol | 2.1.1.195 | pth:PTH_0951 | -
rxn11665 | Mg-Protoporphyrin IX 13-monomethyl ester + H2O + A <=> 13(1)-Hydroxy-Mg-protoporphyrin IX 13-monomethyl ester + AH2 | cytosol | - | cai:Caci_3422 or eac:EAL2_c06740 | -
rxn11666 | 13(1)-Hydroxy-Mg-protoporphyrin IX 13-monomethyl ester + A <=> 13(1)-Oxo-Mg-protoporphyrin IX 13-monomethyl ester + AH2 | cytosol | - | cai:Caci_3422 or eac:EAL2_c06740 | -
rxn11667 | 13(1)-Oxo-Mg-protoporphyrin IX 13-monomethyl ester + A <=> Divinylprotochlorophyllide + AH2 | cytosol | - | cai:Caci_3422 or eac:EAL2_c06740 | -
rxn11593 | CoproporphyrinogenIII + 3 A <=> Coproporphyrin III + 3 AH2 | cytosol | - | chp:CPSIT_0927 | -
Anaerobic Cobalt Chelatase | Co2+ + Sirohydrochlorin <=> Cobalt-precorrin 2 + 2 H+ | cytosol | 4.99.1.3 | kal:KALB_1452 | -
Atp-Dependent Ferredoxin:Protochlorophyllide-A 7,8-Oxidoreductase | Protochlorophyllide + H2O + ATP + H+ <=> Chlorophyllide + ADP + Phosphate | cytosol | 1.18.-.-, 1.3.7.7 | plt:Plut_0217 | -
RXN-10642 | UroporphyrinogenI + 4 H+ => CoproporphyrinogenI + 4 CO2 | cytosol | 4.1.1.37 | chb:G5O_0917 | -
5-Aminolevulinate hydro-lyase(adding 5-aminolevulinate and | 2 5-Aminolevulinate => Porphobilinogen + 2 H2O + H+ | cytosol | 4.2.1.24 | chp:CPSIT_0001 | -
(4-[2-carboxyethyl]-3-[carboxymethyl]pyrrol-2-yl)methyltransferase (hydrolysing) | H2O + 4 Porphobilinogen => Hydroxymethylbilane + 4 NH3 | cytosol | 2.5.1.61, 4.3.1.8 | chp:CPSIT_0369 | -
Hydroxymethylbilane hydro-lyase(cyclizing) | Hydroxymethylbilane <=> UroporphyrinogenIII + H2O | cytosol | 4.2.1.75 | chp:CPSIT_0249 | -
Uroporphyrinogen Iii Decarboxylase | 4 H+ + UroporphyrinogenIII => 4 CO2 + CoproporphyrinogenIII | cytosol | 4.1.1.37 | chb:G5O_0917 | -
Coproporphyrinogen-Iii:S-Adenosyl-L-Methionine Oxidoreductase(Decarboxylating) | CoproporphyrinogenIII + 2 S-Adenosyl-L-methionine <=> 2 L-Methionine + ProtoporphyrinogenIX + 2 5'-Deoxyadenosine + 2 CO2 | cytosol | 1.3.98.3, 1.3.99.22 | chp:CPSIT_0926 or cab:CAB404 | -
Protoporphyrinogen Oxidase (Ppox) | 3 O2 + 2 ProtoporphyrinogenIX <=> 6 H2O + 2 Protoporphyrin | cytosol | 1.3.3.4 | chp:CPSIT_0927 | -
Magnesium-protoporphyrin IX chelatase | Mg + Protoporphyrin + H2O + ATP <=> Mg-protoporphyrin IX + ADP + Phosphate + 3 H+ | cytosol | 6.6.1.1 | paut:Pdca_14000 | -
FCLT | Fe2+ + Protoporphyrin <=> Heme + 2 H+ | cytosol | 4.99.1.1 | chp:CPSIT_0154 | -
L-Glutamate-Semialdehyde: Nadp+ Oxidoreductase(L-Glutamyl-Trna(Glu)-Forming) | L-Glutamyl-tRNA-Glu + NADPH + H+ <=> L-Glutamate1-semialdehyde + tRNA-Glu + NADP | cytosol | 1.2.1.70 | chp:CPSIT_0032 | -
(S)-4-Amino-5-oxopentanoate 4,5-aminomutase | L-Glutamate1-semialdehyde <=> 5-Aminolevulinate | cytosol | 5.4.3.8 | chp:CPSIT_0673 | -
Glutamate--Trna Ligase | ATP + L-Glutamate + tRNA-Glu <=> PPi + AMP + H+ + L-Glutamyl-tRNA-Glu | cytosol | 6.1.1.17, 6.1.1.24 | chp:CPSIT_0206 | -